Reactions with no subsystem in Shewanella baltica (part 3 of 3)
Subsystem of Shewanella_baltica_S30_bc25__testmultiplegenomes_RAST_fbamodel_SEED_model (TheMEMOLab/SalmonMicrobialGenomeAtlas_SMGA), a genome-scale metabolic model of Shewanella baltica. It holds 301 reactions and 247 genes.

201. 5-methyl-3-hydroxy-hexanoyl-ACP hydro-lyase, EC 4.2.1.0
   5-methyl-3-hydroxy-hexanoyl-ACP ⇌ H2O + 5-methyl-trans-hex-2-enoyl-ACP  (cytosol_0)
   Genes: Shewanella_baltica_S30_bc25__testmultiplegenomes.RAST.CDS.3061 or Shewanella_baltica_S30_bc25__testmultiplegenomes.RAST.CDS.1802

202. Branched chain acyl CoA dehydrogenase, EC 1.3.99.12
   FADH2 + Tiglyl-CoA → FAD + H+ + 2-Methylbutyryl-CoA  (cytosol_0)
   Genes: Shewanella_baltica_S30_bc25__testmultiplegenomes.RAST.CDS.3021

203. 7-methyl-3-hydroxy-octanoyl-ACP hydro-lyase, EC 4.2.1.0
   7-methyl-3-hydroxy-octanoyl-ACP ⇌ H2O + 7-methyl-trans-oct-2-enoyl-ACP  (cytosol_0)
   Genes: Shewanella_baltica_S30_bc25__testmultiplegenomes.RAST.CDS.3061 or Shewanella_baltica_S30_bc25__testmultiplegenomes.RAST.CDS.1802

204. ATP L selenomethione S adenosyltransferase, EC 2.5.1.6
   H2O + ATP + Selenomethionine → Phosphate + PPi + H+ + Se-Adenosylselenomethionine  (cytosol_0)
   Genes: Shewanella_baltica_S30_bc25__testmultiplegenomes.RAST.CDS.858

205. NAD kinase (dTTP), EC 2.7.1.23
   NAD + TTP → NADP + H+ + dTDP  (cytosol_0)
   Genes: Shewanella_baltica_S30_bc25__testmultiplegenomes.RAST.CDS.1317

206. methionyl aminopeptidase
   H2O + gly-pro-L → Glycine + L-Proline  (cytosol_0)
   Genes: Shewanella_baltica_S30_bc25__testmultiplegenomes.RAST.CDS.3073 or (Shewanella_baltica_S30_bc25__testmultiplegenomes.RAST.CDS.2039 or Shewanella_baltica_S30_bc25__testmultiplegenomes.RAST.CDS.2535) or (Shewanella_baltica_S30_bc25__testmultiplegenomes.RAST.CDS.2493 or Shewanella_baltica_S30_bc25__testmultiplegenomes.RAST.CDS.923) or (Shewanella_baltica_S30_bc25__testmultiplegenomes.RAST.CDS.887 or Shewanella_baltica_S30_bc25__testmultiplegenomes.RAST.CDS.3278) or (Shewanella_baltica_S30_bc25__testmultiplegenomes.RAST.CDS.2535 or Shewanella_baltica_S30_bc25__testmultiplegenomes.RAST.CDS.2039) or Shewanella_baltica_S30_bc25__testmultiplegenomes.RAST.CDS.3741

207. proline oxidase, EC 1.5.1.2
   L-Proline + Ubiquinone-8 → H+ + 1-Pyrroline-5-carboxylate + Ubiquinol-8  (cytosol_0)
   Genes: Shewanella_baltica_S30_bc25__testmultiplegenomes.RAST.CDS.3706

208. FACOAL150(anteiso), EC 6.2.1.3
   ATP + CoA + fa4 → PPi + AMP + fa4coa  (cytosol_0)
   Genes: Shewanella_baltica_S30_bc25__testmultiplegenomes.RAST.CDS.81 or Shewanella_baltica_S30_bc25__testmultiplegenomes.RAST.CDS.3538 or Shewanella_baltica_S30_bc25__testmultiplegenomes.RAST.CDS.4228 or Shewanella_baltica_S30_bc25__testmultiplegenomes.RAST.CDS.2574 or Shewanella_baltica_S30_bc25__testmultiplegenomes.RAST.CDS.1756

209. 3-hydroxyacyl-[acyl-carrier-protein] dehydratase (n-C4:0), EC 4.2.1.58
   (R)-3-Hydroxyacyl-[acyl-carrier protein] ⇌ H2O + But-2-enoyl-[acyl-carrier protein]  (cytosol_0)
   Genes: Shewanella_baltica_S30_bc25__testmultiplegenomes.RAST.CDS.1802

210. isopentadecanoyl-Diacylglycerol kinase, EC 2.7.1.107
   ATP + 1,2-Diisopentadecanoyl-sn-glycerol ⇌ ADP + 1,2-diisopentadecanoyl-sn-glycerol 3-phosphate  (cytosol_0)
   Genes: Shewanella_baltica_S30_bc25__testmultiplegenomes.RAST.CDS.2641

211. isopentadecanoyl-phosphatidate cytidylyltransferase, EC 2.7.7.41
   CTP + 1,2-diisopentadecanoyl-sn-glycerol 3-phosphate → PPi + H+ + CDP-1,2-diisopentadecanoylglycerol  (cytosol_0)
   Genes: Shewanella_baltica_S30_bc25__testmultiplegenomes.RAST.CDS.3067

212. diacylglycerol kinase (n-C16:0), EC 2.7.1.107
   ATP + 1,2-Diacyl-sn-glycerol dihexadecanoyl → ADP + 1,2-dihexadecanoyl-sn-glycerol 3-phosphate  (cytosol_0)
   Genes: Shewanella_baltica_S30_bc25__testmultiplegenomes.RAST.CDS.2641

213. CDP-diacylglycerol synthetase (n-C16:0), EC 2.7.7.41
   CTP + 1,2-dihexadecanoyl-sn-glycerol 3-phosphate → PPi + H+ + CDP-1,2-dihexadecanoylglycerol  (cytosol_0)
   Genes: Shewanella_baltica_S30_bc25__testmultiplegenomes.RAST.CDS.3067

214. Undecaprenyl-diphospho-N-acetylmuramoyl-(N-acetylglucosamine)-, EC 6.3.1.2
   ATP + NH3 + Undecaprenyl-diphospho-N-acetylmuramoyl-(N-acetylglucosamine)-L-alanyl-D-glutamyl-L-lysyl-D-alanyl-D-alanine → ADP + Phosphate + H+ + Undecaprenyl-diphospho-N-acetylmuramoyl-(N-acetylglucosamine)-L-alanyl-D-glutaminyl-L-lysyl-D-alanyl-D-alanine  (cytosol_0)
   Genes: Shewanella_baltica_S30_bc25__testmultiplegenomes.RAST.CDS.2143 or Shewanella_baltica_S30_bc25__testmultiplegenomes.RAST.CDS.4280

215. 11-methyl-3-hydroxy-dodecanoyl-ACP hydro-lyase, EC 4.2.1.0
   11-methyl-3-hydroxy-dodecanoyl-ACP ⇌ H2O + 11-methyl-trans-dodec-2-enoyl-ACP  (cytosol_0)
   Genes: Shewanella_baltica_S30_bc25__testmultiplegenomes.RAST.CDS.1802 or Shewanella_baltica_S30_bc25__testmultiplegenomes.RAST.CDS.3061

216. 6-methyl-3-hydroxy-octanoyl-ACP hydro-lyase, EC 4.2.1.0
   6-methyl-3-hydroxy-octanoyl-ACP ⇌ H2O + 6-methyl-trans-oct-2-enoyl-ACP  (cytosol_0)
   Genes: Shewanella_baltica_S30_bc25__testmultiplegenomes.RAST.CDS.1802

217. RNA transcription
   → RNA transcription  (cytosol_0)
   Genes: (Shewanella_baltica_S30_bc25__testmultiplegenomes.RAST.CDS.203 or Shewanella_baltica_S30_bc25__testmultiplegenomes.RAST.CDS.204) and Shewanella_baltica_S30_bc25__testmultiplegenomes.RAST.CDS.234 and Shewanella_baltica_S30_bc25__testmultiplegenomes.RAST.CDS.3305 and Shewanella_baltica_S30_bc25__testmultiplegenomes.RAST.CDS.1606 and Shewanella_baltica_S30_bc25__testmultiplegenomes.RAST.CDS.3362 and Shewanella_baltica_S30_bc25__testmultiplegenomes.RAST.CDS.4656 and Shewanella_baltica_S30_bc25__testmultiplegenomes.RAST.CDS.1090 and (Shewanella_baltica_S30_bc25__testmultiplegenomes.RAST.CDS.203 or Shewanella_baltica_S30_bc25__testmultiplegenomes.RAST.CDS.204)

218. 3-hydroxyacyl-[acyl-carrier-protein] dehydratase (n-C12:1), EC 4.2.1.61
   (R)-3-hydroxy-cis-dodec-5-enoyl-[acyl-carrier protein] ⇌ H2O + trans-3-cis-5-dodecenoyl-[acyl-carrier protein]  (cytosol_0)
   Genes: Shewanella_baltica_S30_bc25__testmultiplegenomes.RAST.CDS.1802 or Shewanella_baltica_S30_bc25__testmultiplegenomes.RAST.CDS.3061

219. murein D,D-carboxypeptidase (murein5p4p) (periplasm), EC 3.4.16.4
   H2O + two linked disacharide pentapeptide and tetrapeptide murein units (uncrosslinked, middle of chain) ⇌ D-Alanine + two linked disacharide tetrapeptide murein units (uncrosslinked, middle of chain)  (cytosol_0)
   Genes: Shewanella_baltica_S30_bc25__testmultiplegenomes.RAST.CDS.1050 or Shewanella_baltica_S30_bc25__testmultiplegenomes.RAST.CDS.2306

220. murein D,D-carboxypeptidase (murein5px4p) (periplasm), EC 3.4.16.4
   H2O + two disacharide linked murein units, pentapeptide crosslinked tetrapeptide (A2pm->D-ala) (middle of chain) ⇌ D-Alanine + two disacharide linked murein units, tetrapeptide corsslinked tetrapeptide (A2pm->D-ala) (middle of chain)  (cytosol_0)
   Genes: Shewanella_baltica_S30_bc25__testmultiplegenomes.RAST.CDS.2306 or Shewanella_baltica_S30_bc25__testmultiplegenomes.RAST.CDS.1050

221. 3-hydroxyacyl-[acyl-carrier-protein] dehydratase (n-C18:1), EC 4.2.1.61
   (R)-3-hydroxy-cis-vacc-11-enoyl-[acyl-carrier protein] ⇌ H2O + trans-3-cis-11-vacceoyl-[acyl-carrier protein]  (cytosol_0)
   Genes: Shewanella_baltica_S30_bc25__testmultiplegenomes.RAST.CDS.1802

222. Ferrocytochrome-c:oxygen oxidoreductase, EC 1.7.2.1, 1.9.3.1
   O2 + 4 H+ + 4 Cytochrome c2+ → 2 H2O + 4 Cytochrome c3+  (cytosol_0)
   Genes: Shewanella_baltica_S30_bc25__testmultiplegenomes.RAST.CDS.4452 or Shewanella_baltica_S30_bc25__testmultiplegenomes.RAST.CDS.4455 or Shewanella_baltica_S30_bc25__testmultiplegenomes.RAST.CDS.4453

223. Ferrocytochrome-c:hydrogen-peroxide oxidoreductase, EC 1.11.1.5
   H2O2 + 2 H+ + 2 Cytochrome c2+ ⇌ 2 H2O + 2 Cytochrome c3+  (cytosol_0)
   Genes: Shewanella_baltica_S30_bc25__testmultiplegenomes.RAST.CDS.1898

224. 14-methyl-3-hydroxy-hexa-decanoyl-ACP hydro-lyase, EC 4.2.1.0
   14-methyl-3-hydroxy-hexa-decanoyl-ACP ⇌ H2O + 14-methyl-trans-hexa-dec-2-enoyl-ACP  (cytosol_0)
   Genes: Shewanella_baltica_S30_bc25__testmultiplegenomes.RAST.CDS.3061 or Shewanella_baltica_S30_bc25__testmultiplegenomes.RAST.CDS.1802

225. aldehyde dehydrogenase (aminoacetaldehyde, NAD)
   H2O + NAD + Aminoacetaldehyde → NADH + Glycine + 2 H+  (cytosol_0)
   Genes: Shewanella_baltica_S30_bc25__testmultiplegenomes.RAST.CDS.4345 or Shewanella_baltica_S30_bc25__testmultiplegenomes.RAST.CDS.3556

226. Acetyl-CoA:maltose O-acetyltransferase, EC 2.3.1.79
   Acetyl-CoA + Maltose → CoA + Acetyl-maltose  (cytosol_0)
   Genes: Shewanella_baltica_S30_bc25__testmultiplegenomes.RAST.CDS.762 or Shewanella_baltica_S30_bc25__testmultiplegenomes.RAST.CDS.1747

227. aminopeptidase, EC 3.4.13.18
   H2O + Ala-Leu → L-Alanine + L-Leucine  (cytosol_0)
   Genes: Shewanella_baltica_S30_bc25__testmultiplegenomes.RAST.CDS.3073 or (Shewanella_baltica_S30_bc25__testmultiplegenomes.RAST.CDS.2039 or Shewanella_baltica_S30_bc25__testmultiplegenomes.RAST.CDS.2535) or (Shewanella_baltica_S30_bc25__testmultiplegenomes.RAST.CDS.2493 or Shewanella_baltica_S30_bc25__testmultiplegenomes.RAST.CDS.923) or (Shewanella_baltica_S30_bc25__testmultiplegenomes.RAST.CDS.887 or Shewanella_baltica_S30_bc25__testmultiplegenomes.RAST.CDS.3278) or (Shewanella_baltica_S30_bc25__testmultiplegenomes.RAST.CDS.2039 or Shewanella_baltica_S30_bc25__testmultiplegenomes.RAST.CDS.2535) or Shewanella_baltica_S30_bc25__testmultiplegenomes.RAST.CDS.3741

228. 15-methyl-3-hydroxy-hexa-decanoyl-ACP hydro-lyase, EC 4.2.1.0
   15-methyl-3-hydroxy-hexa-decanoyl-ACP ⇌ H2O + 15-methyl-trans-hexa-dec-2-enoyl-ACP  (cytosol_0)
   Genes: Shewanella_baltica_S30_bc25__testmultiplegenomes.RAST.CDS.1802 or Shewanella_baltica_S30_bc25__testmultiplegenomes.RAST.CDS.3061

229. FACOAL170(anteiso), EC 6.2.1.3
   ATP + CoA + fa12 → PPi + AMP + fa12coa  (cytosol_0)
   Genes: Shewanella_baltica_S30_bc25__testmultiplegenomes.RAST.CDS.3538 or Shewanella_baltica_S30_bc25__testmultiplegenomes.RAST.CDS.81 or Shewanella_baltica_S30_bc25__testmultiplegenomes.RAST.CDS.2574 or Shewanella_baltica_S30_bc25__testmultiplegenomes.RAST.CDS.4228 or Shewanella_baltica_S30_bc25__testmultiplegenomes.RAST.CDS.1756

230. Protein biosynthesis
   → Protein biosynthesis  (cytosol_0)
   Genes: (Shewanella_baltica_S30_bc25__testmultiplegenomes.RAST.CDS.3890 and Shewanella_baltica_S30_bc25__testmultiplegenomes.RAST.CDS.220 and Shewanella_baltica_S30_bc25__testmultiplegenomes.RAST.CDS.233 and Shewanella_baltica_S30_bc25__testmultiplegenomes.RAST.CDS.219 and Shewanella_baltica_S30_bc25__testmultiplegenomes.RAST.CDS.2514 and Shewanella_baltica_S30_bc25__testmultiplegenomes.RAST.CDS.2785 and Shewanella_baltica_S30_bc25__testmultiplegenomes.RAST.CDS.2236 and Shewanella_baltica_S30_bc25__testmultiplegenomes.RAST.CDS.225 and Shewanella_baltica_S30_bc25__testmultiplegenomes.RAST.CDS.3437 and Shewanella_baltica_S30_bc25__testmultiplegenomes.RAST.CDS.2344 and Shewanella_baltica_S30_bc25__testmultiplegenomes.RAST.CDS.1547 and Shewanella_baltica_S30_bc25__testmultiplegenomes.RAST.CDS.3296 and Shewanella_baltica_S30_bc25__testmultiplegenomes.RAST.CDS.4094 and Shewanella_baltica_S30_bc25__testmultiplegenomes.RAST.CDS.206 and Shewanella_baltica_S30_bc25__testmultiplegenomes.RAST.CDS.4195 and Shewanella_baltica_S30_bc25__testmultiplegenomes.RAST.CDS.29 and Shewanella_baltica_S30_bc25__testmultiplegenomes.RAST.CDS.210 and Shewanella_baltica_S30_bc25__testmultiplegenomes.RAST.CDS.4196 and Shewanella_baltica_S30_bc25__testmultiplegenomes.RAST.CDS.2245 and Shewanella_baltica_S30_bc25__testmultiplegenomes.RAST.CDS.2564 and Shewanella_baltica_S30_bc25__testmultiplegenomes.RAST.CDS.4657 and Shewanella_baltica_S30_bc25__testmultiplegenomes.RAST.CDS.2244 and Shewanella_baltica_S30_bc25__testmultiplegenomes.RAST.CDS.217 and Shewanella_baltica_S30_bc25__testmultiplegenomes.RAST.CDS.3440 and Shewanella_baltica_S30_bc25__testmultiplegenomes.RAST.CDS.1094 and Shewanella_baltica_S30_bc25__testmultiplegenomes.RAST.CDS.223 and Shewanella_baltica_S30_bc25__testmultiplegenomes.RAST.CDS.222 and Shewanella_baltica_S30_bc25__testmultiplegenomes.RAST.CDS.209 and Shewanella_baltica_S30_bc25__testmultiplegenomes.RAST.CDS.214 and Shewanella_baltica_S30_bc25__testmultiplegenomes.RAST.CDS.3892 and Shewanella_baltica_S30_bc25__testmultiplegenomes.RAST.CDS.216 and Shewanella_baltica_S30_bc25__testmultiplegenomes.RAST.CDS.235 and Shewanella_baltica_S30_bc25__testmultiplegenomes.RAST.CDS.3901 and Shewanella_baltica_S30_bc25__testmultiplegenomes.RAST.CDS.231 and Shewanella_baltica_S30_bc25__testmultiplegenomes.RAST.CDS.9 and Shewanella_baltica_S30_bc25__testmultiplegenomes.RAST.CDS.10 and Shewanella_baltica_S30_bc25__testmultiplegenomes.RAST.CDS.218 and Shewanella_baltica_S30_bc25__testmultiplegenomes.RAST.CDS.232 and Shewanella_baltica_S30_bc25__testmultiplegenomes.RAST.CDS.3281 and Shewanella_baltica_S30_bc25__testmultiplegenomes.RAST.CDS.205 and Shewanella_baltica_S30_bc25__testmultiplegenomes.RAST.CDS.911 and Shewanella_baltica_S30_bc25__testmultiplegenomes.RAST.CDS.215 and Shewanella_baltica_S30_bc25__testmultiplegenomes.RAST.CDS.3072 and Shewanella_baltica_S30_bc25__testmultiplegenomes.RAST.CDS.2247 and Shewanella_baltica_S30_bc25__testmultiplegenomes.RAST.CDS.228 and Shewanella_baltica_S30_bc25__testmultiplegenomes.RAST.CDS.3155 and Shewanella_baltica_S30_bc25__testmultiplegenomes.RAST.CDS.3293 and Shewanella_baltica_S30_bc25__testmultiplegenomes.RAST.CDS.221 and Shewanella_baltica_S30_bc25__testmultiplegenomes.RAST.CDS.1200 and Shewanella_baltica_S30_bc25__testmultiplegenomes.RAST.CDS.4097 and Shewanella_baltica_S30_bc25__testmultiplegenomes.RAST.CDS.201 and Shewanella_baltica_S30_bc25__testmultiplegenomes.RAST.CDS.212 and Shewanella_baltica_S30_bc25__testmultiplegenomes.RAST.CDS.226 and Shewanella_baltica_S30_bc25__testmultiplegenomes.RAST.CDS.2524 and Shewanella_baltica_S30_bc25__testmultiplegenomes.RAST.CDS.270 and Shewanella_baltica_S30_bc25__testmultiplegenomes.RAST.CDS.2565 and Shewanella_baltica_S30_bc25__testmultiplegenomes.RAST.CDS.3336 and Shewanella_baltica_S30_bc25__testmultiplegenomes.RAST.CDS.211 and Shewanella_baltica_S30_bc25__testmultiplegenomes.RAST.CDS.3889 and Shewanella_baltica_S30_bc25__testmultiplegenomes.RAST.CDS.3526 and Shewanella_baltica_S30_bc25__testmultiplegenomes.RAST.CDS.213 and Shewanella_baltica_S30_bc25__testmultiplegenomes.RAST.CDS.3359 and Shewanella_baltica_S30_bc25__testmultiplegenomes.RAST.CDS.227 and Shewanella_baltica_S30_bc25__testmultiplegenomes.RAST.CDS.3527 and Shewanella_baltica_S30_bc25__testmultiplegenomes.RAST.CDS.224 and Shewanella_baltica_S30_bc25__testmultiplegenomes.RAST.CDS.2914 and Shewanella_baltica_S30_bc25__testmultiplegenomes.RAST.CDS.3900 and Shewanella_baltica_S30_bc25__testmultiplegenomes.RAST.CDS.1060 and Shewanella_baltica_S30_bc25__testmultiplegenomes.RAST.CDS.200 and Shewanella_baltica_S30_bc25__testmultiplegenomes.RAST.CDS.229) or Shewanella_baltica_S30_bc25__testmultiplegenomes.RAST.CDS.3056 or Shewanella_baltica_S30_bc25__testmultiplegenomes.RAST.CDS.2538 or Shewanella_baltica_S30_bc25__testmultiplegenomes.RAST.CDS.199 or Shewanella_baltica_S30_bc25__testmultiplegenomes.RAST.CDS.202

231. fatty-acid-CoA thioesterase (tetradecenoate)
   H2O + Tetradecenoyl-CoA → CoA + 2 H+ + tetradecenoate  (cytosol_0)
   Genes: Shewanella_baltica_S30_bc25__testmultiplegenomes.RAST.CDS.1531

232. 3-hydroxyacyl-[acyl-carrier-protein] dehydratase (n-C16:1), EC 4.2.1.61
   (R)-3-hydroxy-cis-palm-9-eoyl-[acyl-carrier protein] ⇌ H2O + trans-3-cis-9-palmitoleoyl-[acyl-carrier protein]  (cytosol_0)
   Genes: Shewanella_baltica_S30_bc25__testmultiplegenomes.RAST.CDS.1802

233. polyphosphate kinase, EC 2.7.4.1
   ATP + Phosphate ⇌ ADP + PPi  (cytosol_0)
   Genes: Shewanella_baltica_S30_bc25__testmultiplegenomes.RAST.CDS.2667

234. dTDP-6-deoxy-L-mannose:NADP+ 4-oxidoreductase, EC 1.1.1.133
   NADP + GDP-L-rhamnose ⇌ NADPH + H+ + GDP-4-oxo-L-rhamnose  (cytosol_0)
   Genes: Shewanella_baltica_S30_bc25__testmultiplegenomes.RAST.CDS.3049 or Shewanella_baltica_S30_bc25__testmultiplegenomes.RAST.CDS.4135

235. aldehyde dehydrogenase (glyoxylate, NAD)
   H2O + NAD + Glyoxalate ⇌ NADH + 2 H+ + Oxalate  (cytosol_0)
   Genes: Shewanella_baltica_S30_bc25__testmultiplegenomes.RAST.CDS.3556 or Shewanella_baltica_S30_bc25__testmultiplegenomes.RAST.CDS.4345

236. N-Acetyl-D-glucosamine(anhydrous)N-Acetylmuramyl-tripeptide amidase
   H2O + N-Acetyl-D-glucosamine(anhydrous)N-Acetylmuramyl-tripeptide ⇌ L-alanine-D-glutamate-meso-2,6-diaminoheptanedioate + N-Acetyl-D-glucosamine(anhydrous)N-Acetylmuramic acid  (cytosol_0)
   Genes: Shewanella_baltica_S30_bc25__testmultiplegenomes.RAST.CDS.427 or Shewanella_baltica_S30_bc25__testmultiplegenomes.RAST.CDS.585

237. anhydrous-N-Acetylmuramyl-tripeptide amidase
   H2O + 1,6-anhydrous-N-Acetylmuramyl-tripeptide ⇌ L-alanine-D-glutamate-meso-2,6-diaminoheptanedioate + 1,6-anhydrous-N-Acetylmuramate  (cytosol_0)
   Genes: Shewanella_baltica_S30_bc25__testmultiplegenomes.RAST.CDS.427 or Shewanella_baltica_S30_bc25__testmultiplegenomes.RAST.CDS.585

238. 1,6-anhydrous-N-Acetylmuramate kinase
   H2O + ATP + 1,6-anhydrous-N-Acetylmuramate → ADP + MurNAc 6-phosphate  (cytosol_0)
   Genes: Shewanella_baltica_S30_bc25__testmultiplegenomes.RAST.CDS.3338

239. anhydrous-N-Acetylmuramyl-tetrapeptide amidase
   H2O + 1,6-anhydrous-N-Acetylmuramyl-tetrapeptide ⇌ L-alanine-D-glutamate-meso-2,6-diaminoheptanedioate-D-alanine + 1,6-anhydrous-N-Acetylmuramate  (cytosol_0)
   Genes: Shewanella_baltica_S30_bc25__testmultiplegenomes.RAST.CDS.427 or Shewanella_baltica_S30_bc25__testmultiplegenomes.RAST.CDS.585

240. UDP-N-acetylmuramate:L-alanyl-gamma-D-glutamyl-meso-diaminopimelate-D-alanine ligase
   ATP + UDP-MurNAc + L-alanine-D-glutamate-meso-2,6-diaminoheptanedioate-D-alanine → ADP + Phosphate + H+ + UDP-N-acetylmuramoyl-L-alanyl-D-gamma-glutamyl-meso-2,6-diaminopimelate-D-alanine  (cytosol_0)
   Genes: Shewanella_baltica_S30_bc25__testmultiplegenomes.RAST.CDS.796

241. isohexadecanoyl-Diacylglycerol kinase, EC 2.7.1.107
   ATP + 1,2-Diisohexadecanoyl-sn-glycerol → ADP + 1,2-diisohexadecanoyl-sn-glycerol 3-phosphate  (cytosol_0)
   Genes: Shewanella_baltica_S30_bc25__testmultiplegenomes.RAST.CDS.2641

242. isohexadecanoyl-phosphatidate cytidylyltransferase, EC 2.7.7.41
   CTP + 1,2-diisohexadecanoyl-sn-glycerol 3-phosphate → PPi + H+ + CDP-1,2-diisohexadecanoylglycerol  (cytosol_0)
   Genes: Shewanella_baltica_S30_bc25__testmultiplegenomes.RAST.CDS.3067

243. Lysophospholipase L2 (2-acylglycerophosphoglycerol, n-C14:1), EC 3.1.1.5
   H2O + 2-Acyl-sn-glycero-3-phosphoglycerol tetradec-7-enoyl → H+ + Glycerophosphoglycerol + tetradecenoate  (cytosol_0)
   Genes: Shewanella_baltica_S30_bc25__testmultiplegenomes.RAST.CDS.991 or Shewanella_baltica_S30_bc25__testmultiplegenomes.RAST.CDS.4612

244. iron (III) dicitrate transport via ABC system
   H2O [cytosol_0] + ATP [cytosol_0] + 2 Citrate [extracellular_0] + fe3 [extracellular_0] → ADP [cytosol_0] + Phosphate [cytosol_0] + H+ [cytosol_0] + 2 Citrate [cytosol_0] + fe3 [cytosol_0]
   Genes: Shewanella_baltica_S30_bc25__testmultiplegenomes.RAST.CDS.3594

245. diacylglycerol kinase (n-C18:0), EC 2.7.1.107
   ATP + 1,2-Diacyl-sn-glycerol dioctadecanoyl → ADP + 1,2-dioctadecanoyl-sn-glycerol 3-phosphate  (cytosol_0)
   Genes: Shewanella_baltica_S30_bc25__testmultiplegenomes.RAST.CDS.2641

246. CDP-diacylglycerol synthetase (n-C18:0), EC 2.7.7.41
   CTP + 1,2-dioctadecanoyl-sn-glycerol 3-phosphate → PPi + H+ + CDP-1,2-dioctadecanoylglycerol  (cytosol_0)
   Genes: Shewanella_baltica_S30_bc25__testmultiplegenomes.RAST.CDS.3067

247. 3-Phospho-D-glyceroyl phosphate phosphohydrolase, EC 3.6.1.7
   H2O + 1,3-Bisphospho-D-glycerate → Phosphate + H+ + 3-Phosphoglycerate  (cytosol_0)
   Genes: Shewanella_baltica_S30_bc25__testmultiplegenomes.RAST.CDS.2556 or Shewanella_baltica_S30_bc25__testmultiplegenomes.RAST.CDS.2444

248. ATP:D-fructose 6-phosphotransferase, EC 2.7.1.1, 2.7.1.4
   ATP + D-Fructose → ADP + H+ + D-fructose-6-phosphate  (cytosol_0)
   Genes: Shewanella_baltica_S30_bc25__testmultiplegenomes.RAST.CDS.68

249. 13-methyl-3-hydroxy-tetra-decanoyl-ACP hydro-lyase, EC 4.2.1.0
   13-methyl-3-hydroxy-tetra-decanoyl-ACP ⇌ H2O + 13-methyl-trans-tetra-dec-2-enoyl-ACP  (cytosol_0)
   Genes: Shewanella_baltica_S30_bc25__testmultiplegenomes.RAST.CDS.1802

250. isoheptadecanoyl-Diacylglycerol kinase, EC 2.7.1.107
   ATP + 1,2-Diisoheptadecanoyl-sn-glycerol ⇌ ADP + 1,2-diisoheptadecanoyl-sn-glycerol 3-phosphate  (cytosol_0)
   Genes: Shewanella_baltica_S30_bc25__testmultiplegenomes.RAST.CDS.2641

251. isoheptadecanoyl-phosphatidate cytidylyltransferase, EC 2.7.7.41
   CTP + 1,2-diisoheptadecanoyl-sn-glycerol 3-phosphate → PPi + H+ + CDP-1,2-diisoheptadecanoylglycerol  (cytosol_0)
   Genes: Shewanella_baltica_S30_bc25__testmultiplegenomes.RAST.CDS.3067

252. 3-hydroxyacyl-[acyl-carrier-protein] dehydratase (n-C18:0), EC 4.2.1.61
   R-3-Hydroxyoctadecanoyl-acyl-carrierprotein- ⇌ H2O + trans-octadec-2-enoyl-[acyl-carrier protein]  (cytosol_0)
   Genes: Shewanella_baltica_S30_bc25__testmultiplegenomes.RAST.CDS.3061

253. 10-methyl-3-hydroxy-dodecanoyl-ACP hydro-lyase, EC 4.2.1.0
   10-methyl-3-hydroxy-dodecanoyl-ACP ⇌ H2O + 10-methyl-trans-dodec-2-enoyl-ACP  (cytosol_0)
   Genes: Shewanella_baltica_S30_bc25__testmultiplegenomes.RAST.CDS.3061 or Shewanella_baltica_S30_bc25__testmultiplegenomes.RAST.CDS.1802

254. 3-Oxooctodecanoyl-ACP:malonyl-[acyl-carrier-protein] C-acyltransferase (decarboxylating), EC 2.3.1.0
   hexadecanoyl-acp + Malonyl-acyl-carrierprotein- → CO2 + ACP + 3-Oxooctodecanoyl-ACP  (cytosol_0)
   Genes: Shewanella_baltica_S30_bc25__testmultiplegenomes.RAST.CDS.1698 or Shewanella_baltica_S30_bc25__testmultiplegenomes.RAST.CDS.1607 or Shewanella_baltica_S30_bc25__testmultiplegenomes.RAST.CDS.2779 or Shewanella_baltica_S30_bc25__testmultiplegenomes.RAST.CDS.4251 or Shewanella_baltica_S30_bc25__testmultiplegenomes.RAST.CDS.4237

255. 3-Hydroxyoctodecanoyl-ACP:NADP+ oxidoreductase, EC 1.1.1.0
   NADPH + H+ + 3-Oxooctodecanoyl-ACP ⇌ NADP + 3-Hydroxyoctodecanoyl-ACP  (cytosol_0)
   Genes: Shewanella_baltica_S30_bc25__testmultiplegenomes.RAST.CDS.2781

256. trans-Octodec-2-enoyl-ACP hydro-lyase, EC 4.2.1.0
   3-Hydroxyoctodecanoyl-ACP ⇌ H2O + trans-Octodec-2-enoyl-ACP  (cytosol_0)
   Genes: Shewanella_baltica_S30_bc25__testmultiplegenomes.RAST.CDS.3061

257. rxn04132
   H2O + 5-Hydroxyisourate → CO2 + H+ + (R)-Allantoin  (cytosol_0)
   Genes: unknown gene

258. nitric oxide, NAD(P)H2:oxygen oxidoreductase, EC 1.14.12.17
   NADH + 2 O2 + 2 NO → NAD + H+ + 2 Nitrate  (cytosol_0)
   Genes: Shewanella_baltica_S30_bc25__testmultiplegenomes.RAST.CDS.3480

259. anteisopentadecanoyl-Diacylglycerol kinase, EC 2.7.1.107
   ATP + 1,2-Dianteisopentadecanoyl-sn-glycerol ⇌ ADP + 1,2-dianteisopentadecanoyl-sn-glycerol 3-phosphate  (cytosol_0)
   Genes: Shewanella_baltica_S30_bc25__testmultiplegenomes.RAST.CDS.2641

260. anteisopentadecanoyl-phosphatidate cytidylyltransferase, EC 2.7.7.41
   CTP + 1,2-dianteisopentadecanoyl-sn-glycerol 3-phosphate → PPi + H+ + CDP-1,2-dianteisopentadecanoylglycerol  (cytosol_0)
   Genes: Shewanella_baltica_S30_bc25__testmultiplegenomes.RAST.CDS.3067

261. 9-methyl-3-hydroxy-decanoyl-ACP hydro-lyase, EC 4.2.1.0
   9-methyl-3-hydroxy-decanoyl-ACP ⇌ H2O + 9-methyl-trans-dec-2-enoyl-ACP  (cytosol_0)
   Genes: Shewanella_baltica_S30_bc25__testmultiplegenomes.RAST.CDS.1802

262. Lysophospholipase L2 (2-acylglycerophosphoethanolamine, n-C14:1), EC 3.1.1.5
   H2O + 2-Acyl-sn-glycero-3-phosphoethanolamine tetradec-7-enoyl → H+ + Glycerophosphoethanolamine + tetradecenoate  (cytosol_0)
   Genes: Shewanella_baltica_S30_bc25__testmultiplegenomes.RAST.CDS.991 or Shewanella_baltica_S30_bc25__testmultiplegenomes.RAST.CDS.4612

263. FACOAL140(ISO), EC 6.2.1.3
   ATP + CoA + fa1 → PPi + AMP + fa1coa  (cytosol_0)
   Genes: Shewanella_baltica_S30_bc25__testmultiplegenomes.RAST.CDS.3538 or Shewanella_baltica_S30_bc25__testmultiplegenomes.RAST.CDS.81 or Shewanella_baltica_S30_bc25__testmultiplegenomes.RAST.CDS.2574 or Shewanella_baltica_S30_bc25__testmultiplegenomes.RAST.CDS.4228 or Shewanella_baltica_S30_bc25__testmultiplegenomes.RAST.CDS.1756

264. N,N-dimethyl-1,4-phenylenediamine, aniline:NADP+ oxidoreductase, EC 1.7.1.6
   2 NADP + Aniline + p-Amino-N,N-dimethylaniline ⇌ 2 NADPH + 2 H+ + Methyl yellow  (cytosol_0)
   Genes: Shewanella_baltica_S30_bc25__testmultiplegenomes.RAST.CDS.3484

265. nitric oxide, NADPH2:oxygen oxidoreductase, EC 1.14.12.17
   NADPH + 2 O2 + 2 NO → NADP + H+ + 2 Nitrate  (cytosol_0)
   Genes: Shewanella_baltica_S30_bc25__testmultiplegenomes.RAST.CDS.3480

266. PPTT, EC 2.5.1.-, 2.5.1.33
   Isopentenyldiphosphate + pendp → PPi + H+ + all-trans-Hexaprenyl diphosphate  (cytosol_0)
   Genes: Shewanella_baltica_S30_bc25__testmultiplegenomes.RAST.CDS.3528

267. trans-hexaprenyltranstransferase, EC 2.5.1.-, 2.5.1.30
   Isopentenyldiphosphate + all-trans-Hexaprenyl diphosphate → PPi + H+ + all-trans-Heptaprenyl diphosphate  (cytosol_0)
   Genes: Shewanella_baltica_S30_bc25__testmultiplegenomes.RAST.CDS.3528

268. FACOAL170(ISO), EC 6.2.1.3
   ATP + CoA + fa11 → PPi + AMP + fa11coa  (cytosol_0)
   Genes: Shewanella_baltica_S30_bc25__testmultiplegenomes.RAST.CDS.1756 or Shewanella_baltica_S30_bc25__testmultiplegenomes.RAST.CDS.2574 or Shewanella_baltica_S30_bc25__testmultiplegenomes.RAST.CDS.4228 or Shewanella_baltica_S30_bc25__testmultiplegenomes.RAST.CDS.81 or Shewanella_baltica_S30_bc25__testmultiplegenomes.RAST.CDS.3538

269. 4-methyl-3-hydroxy-hexanoyl-ACP hydro-lyase, EC 4.2.1.0
   4-methyl-3-hydroxy-hexanoyl-ACP ⇌ H2O + 4-methyl-trans-hex-2-enoyl-ACP  (cytosol_0)
   Genes: Shewanella_baltica_S30_bc25__testmultiplegenomes.RAST.CDS.3061 or Shewanella_baltica_S30_bc25__testmultiplegenomes.RAST.CDS.1802

270. FACOAL150(ISO), EC 6.2.1.3
   ATP + CoA + fa3 → PPi + AMP + fa3coa  (cytosol_0)
   Genes: Shewanella_baltica_S30_bc25__testmultiplegenomes.RAST.CDS.2574 or Shewanella_baltica_S30_bc25__testmultiplegenomes.RAST.CDS.1756 or Shewanella_baltica_S30_bc25__testmultiplegenomes.RAST.CDS.4228 or Shewanella_baltica_S30_bc25__testmultiplegenomes.RAST.CDS.3538 or Shewanella_baltica_S30_bc25__testmultiplegenomes.RAST.CDS.81

271. Lysophospholipase L2 (2-acylglycerophosphotidate, n-C14:1), EC 3.1.1.5
   H2O + 2-tetradec-7-enoyl-sn-glycerol 3-phosphate → 2 H+ + Glycerol-3-phosphate + tetradecenoate  (cytosol_0)
   Genes: Shewanella_baltica_S30_bc25__testmultiplegenomes.RAST.CDS.991 or Shewanella_baltica_S30_bc25__testmultiplegenomes.RAST.CDS.4612

272. murein D,D-endopeptidase (murein4px4px4p) (periplasm)
   H2O + three disacharide linked murein units (tetrapeptide crosslinked tetrapeptide (A2pm->D-ala) & tetrapeptide corsslinked tetrapeptide (A2pm->D-ala)) (middle of chain) ⇌ three disacharide linked murein units (tetrapeptide crosslinked tetrapeptide (A2pm->D-ala), one uncrosslinked tetrapaptide) (middle of chain)  (cytosol_0)
   Genes: Shewanella_baltica_S30_bc25__testmultiplegenomes.RAST.CDS.2306 or Shewanella_baltica_S30_bc25__testmultiplegenomes.RAST.CDS.1050

273. diacylglycerol kinase (n-C12:0), EC 2.7.1.107
   ATP + 1,2-Diacyl-sn-glycerol didodecanoyl → ADP + 1,2-didodecanoyl-sn-glycerol 3-phosphate  (cytosol_0)
   Genes: Shewanella_baltica_S30_bc25__testmultiplegenomes.RAST.CDS.2641

274. CDP-diacylglycerol synthetase (n-C12:0), EC 2.7.7.41
   CTP + 1,2-didodecanoyl-sn-glycerol 3-phosphate → PPi + H+ + CDP-1,2-didodecanoylglycerol  (cytosol_0)
   Genes: Shewanella_baltica_S30_bc25__testmultiplegenomes.RAST.CDS.3067

275. nucleoside-triphosphatase (XTP), EC 3.6.1.-, 3.6.1.15
   H2O + XTP → Phosphate + H+ + XDP  (cytosol_0)
   Genes: Shewanella_baltica_S30_bc25__testmultiplegenomes.RAST.CDS.838

276. Gp4G hydrolase
   H2O + GppppG ⇌ 2 GDP  (cytosol_0)
   Genes: Shewanella_baltica_S30_bc25__testmultiplegenomes.RAST.CDS.3519

277. Undecaprenyl-diphospho-N-acetylmuramoyl-(N-acetylglucosamine)-, EC 6.3.1.2
   ATP + NH3 + Undecaprenyl-diphospho-N-acetylmuramoyl--N-acetylglucosamine-L-ala-D-glu-meso-2-6-diaminopimeloyl-D-ala-D-ala → ADP + Phosphate + H+ + Undecaprenyl-diphospho-N-acetylmuramoyl-(N-acetylglucosamine)-L-alanyl-D-glutaminyl-meso-2,6-diaminopimeloyl-D-alanyl-D-alanine  (cytosol_0)
   Genes: Shewanella_baltica_S30_bc25__testmultiplegenomes.RAST.CDS.2143 or Shewanella_baltica_S30_bc25__testmultiplegenomes.RAST.CDS.4280

278. rxn04133
   H2O + 5-Hydroxyisourate → CO2 + H+ + Allantoin  (cytosol_0)
   Genes: unknown gene

279. 3-hydroxyacyl-[acyl-carrier-protein] dehydratase (n-C14:1), EC 4.2.1.61
   (R)-3-hydroxy-cis-myristol-7-eoyl-[acyl-carrier protein] ⇌ H2O + trans-3-cis-7-myristoleoyl-[acyl-carrier protein]  (cytosol_0)
   Genes: Shewanella_baltica_S30_bc25__testmultiplegenomes.RAST.CDS.3061 or Shewanella_baltica_S30_bc25__testmultiplegenomes.RAST.CDS.1802

280. Cystathionine L-homocysteine-lyase (deaminating), EC 4.4.1.8
   H2O + Cystathionine → NH3 + Pyruvate + Homocysteine  (cytosol_0)
   Genes: Shewanella_baltica_S30_bc25__testmultiplegenomes.RAST.CDS.2664

281. UTP pyruvate 2 O phosphotransferase, EC 2.7.1.40
   Pyruvate + UTP → UDP + Phosphoenolpyruvate + H+  (cytosol_0)
   Genes: Shewanella_baltica_S30_bc25__testmultiplegenomes.RAST.CDS.2132 or Shewanella_baltica_S30_bc25__testmultiplegenomes.RAST.CDS.3573

282. CTP pyruvate 2 O phosphotransferase, EC 2.7.1.40
   Pyruvate + CTP → Phosphoenolpyruvate + H+ + CDP  (cytosol_0)
   Genes: Shewanella_baltica_S30_bc25__testmultiplegenomes.RAST.CDS.2132 or Shewanella_baltica_S30_bc25__testmultiplegenomes.RAST.CDS.3573

283. 4-amino-2-methyl-5-phosphomethylpyrimidine synthetase
   H2O + NAD + AIR ⇌ NADH + 2 Formate + 4 H+ + 4-Amino-5-phosphomethyl-2-methylpyrimidine  (cytosol_0)
   Genes: Shewanella_baltica_S30_bc25__testmultiplegenomes.RAST.CDS.2361

284. isotetradecanoyl-Diacylglycerol kinase, EC 2.7.1.107
   ATP + 1,2-Diisotetradecanoyl-sn-glycerol ⇌ ADP + 1,2-diisotetradecanoyl-sn-glycerol 3-phosphate  (cytosol_0)
   Genes: Shewanella_baltica_S30_bc25__testmultiplegenomes.RAST.CDS.2641

285. isotetradecanoyl-phosphatidate cytidylyltransferase, EC 2.7.7.41
   CTP + 1,2-diisotetradecanoyl-sn-glycerol 3-phosphate → PPi + H+ + CDP-1,2-diisotetradecanoylglycerol  (cytosol_0)
   Genes: Shewanella_baltica_S30_bc25__testmultiplegenomes.RAST.CDS.3067

286. polyphosphate kinase, EC 2.7.4.1
   ATP + PPi + H+ ⇌ ADP + Triphosphate  (cytosol_0)
   Genes: Shewanella_baltica_S30_bc25__testmultiplegenomes.RAST.CDS.2667

287. Triphosphate phosphohydrolase, EC 3.6.1.1, 3.6.1.25
   H2O + Triphosphate → Phosphate + PPi + 2 H+  (cytosol_0)
   Genes: Shewanella_baltica_S30_bc25__testmultiplegenomes.RAST.CDS.3702

288. adenylate kinase (Inorganic triphosphate)
   AMP + Triphosphate ⇌ ADP + PPi  (cytosol_0)
   Genes: Shewanella_baltica_S30_bc25__testmultiplegenomes.RAST.CDS.1825

289. rxn42230_c0, EC 2.5.1.17
   2 ATP + Reduced-Flavoproteins + 2 Cbi(II) ⇌ 3 H+ + 2 Triphosphate + 2 Adenosyl cobinamide + Oxidized-Flavoproteins  (cytosol_0)
   Genes: Shewanella_baltica_S30_bc25__testmultiplegenomes.RAST.CDS.3588

290. Nucleoside triphosphate pyrophosphorylase (dttp), EC 3.6.1.-
   H2O + TTP → PPi + 2 H+ + dTMP  (cytosol_0)
   Genes: Shewanella_baltica_S30_bc25__testmultiplegenomes.RAST.CDS.1186

291. diacylglycerol kinase (n-C14:0), EC 2.7.1.107
   ATP + 1,2-Diacyl-sn-glycerol ditetradecanoyl → ADP + 1,2-ditetradecanoyl-sn-glycerol 3-phosphate  (cytosol_0)
   Genes: Shewanella_baltica_S30_bc25__testmultiplegenomes.RAST.CDS.2641

292. (S)-2-Aceto-2-hydroxybutanoate pyruvate-lyase (carboxylating), EC 2.2.1.6
   2-Oxobutyrate + 2-Hydroxyethyl-ThPP ⇌ TPP + 2-Aceto-2-hydroxybutanoate  (cytosol_0)
   Genes: (Shewanella_baltica_S30_bc25__testmultiplegenomes.RAST.CDS.2422 or Shewanella_baltica_S30_bc25__testmultiplegenomes.RAST.CDS.357) and (Shewanella_baltica_S30_bc25__testmultiplegenomes.RAST.CDS.356 or Shewanella_baltica_S30_bc25__testmultiplegenomes.RAST.CDS.2421)

293. 4-(phosphonooxy)threonine:NAD oxidoreductase, EC 1.1.1.262
   NAD + 4-(Phosphonooxy)-threonine → NADH + CO2 + 3-Amino-2-oxopropyl phosphate  (cytosol_0)
   Genes: Shewanella_baltica_S30_bc25__testmultiplegenomes.RAST.CDS.3516

294. diacylglycerol kinase (n-C16:1), EC 2.7.1.107
   ATP + 1,2-Diacyl-sn-glycerol dihexadec-9-enoyl → ADP + 1,2-dihexadec-9-enoyl-sn-glycerol 3-phosphate  (cytosol_0)
   Genes: Shewanella_baltica_S30_bc25__testmultiplegenomes.RAST.CDS.2641

295. CDP-diacylglycerol synthetase (n-C16:1), EC 2.7.7.41
   CTP + 1,2-dihexadec-9-enoyl-sn-glycerol 3-phosphate → PPi + H+ + CDP-1,2-dihexadec-9-enoylglycerol  (cytosol_0)
   Genes: Shewanella_baltica_S30_bc25__testmultiplegenomes.RAST.CDS.3067

296. RXN-13329
   NH3 + Glyoxalate → H2O + Iminoglycine  (cytosol_0)
   Genes: unknown gene

297. enterobactin Fe(III) binding (spontaneous)
   Enterobactin + fe3 → Fe-enterochlin  (extracellular_0)
   Genes: unknown gene

298. biotin-carboxyl-carrier-protein:carbon-dioxide ligase (ADP-forming), EC 6.3.4.14
   ATP + H2CO3 + Holo-[carboxylase] → ADP + Phosphate + H+ + Carboxybiotin-carboxyl-carrier protein  (cytosol_0)
   Genes: (Shewanella_baltica_S30_bc25__testmultiplegenomes.RAST.CDS.498 or Shewanella_baltica_S30_bc25__testmultiplegenomes.RAST.CDS.3771) and Shewanella_baltica_S30_bc25__testmultiplegenomes.RAST.CDS.194 and Shewanella_baltica_S30_bc25__testmultiplegenomes.RAST.CDS.3771

299. Acetyl-CoA:carbon-dioxide ligase (ADP-forming), EC 6.4.1.2
   Acetyl-CoA + Carboxybiotin-carboxyl-carrier protein → Malonyl-CoA + Holo-[carboxylase]  (cytosol_0)
   Genes: Shewanella_baltica_S30_bc25__testmultiplegenomes.RAST.CDS.3771 and Shewanella_baltica_S30_bc25__testmultiplegenomes.RAST.CDS.3771

300. reduced riboflavin NAD plus oxidoreductase, EC 1.5.1.30, 1.5.1.41
   NADH + 2 H+ + Riboflavin ⇌ NAD + Reduced riboflavin  (cytosol_0)
   Genes: Shewanella_baltica_S30_bc25__testmultiplegenomes.RAST.CDS.493

301. reduced-riboflavin:NADP+ oxidoreductase, EC 1.5.1.30, 1.5.1.41
   NADP + Reduced riboflavin ⇌ NADPH + 2 H+ + Riboflavin  (cytosol_0)
   Genes: Shewanella_baltica_S30_bc25__testmultiplegenomes.RAST.CDS.493